AGORA2 Roseburia nov ERR2221407: Folate metabolism
Organism: Roseburia nov ERR2221407
18 reactions and 13 genes.

1. 4-amino-4-deoxychorismate synthase (ADCS), EC 2.6.1.85
   chorismate + L-glutamine → 4-amino-4-deoxychorismate + L-glutamate  (cytosol)
   Genes: ERR2221407.contigs.RAST.CDS.2500

2. dihydrofolate synthase (DHFS), EC 6.3.2.12
   ATP + Dihydropteroate + L-glutamate → ADP + 7,8-Dihydrofolate + H+ + phosphate  (cytosol)
   Genes: (ERR2221407.contigs.RAST.CDS.3180 or ERR2221407.contigs.RAST.CDS.2881) and (ERR2221407.contigs.RAST.CDS.2881 or ERR2221407.contigs.RAST.CDS.3180)

3. dihydrofolate reductase (DHFOR2), EC 1.5.1.3
   7,8-Dihydrofolate + NADP+ ⇌ Folate + NADPH  (cytosol)
   Genes: ERR2221407.contigs.RAST.CDS.1091

4. Dihydrofolate Reductase (DHFR), EC 1.5.1.3
   7,8-Dihydrofolate + H+ + NADPH ⇌ NADP+ + 5,6,7,8-Tetrahydrofolate  (cytosol)
   Genes: ERR2221407.contigs.RAST.CDS.1091

5. TetrahydrofolateL-glutamate gamma-ligase (ADP-forming) (FPGS_tm), EC 6.3.2.17
   ATP + L-glutamate + 5,6,7,8-Tetrahydrofolate → ADP + H+ + phosphate + Tetrahydrofolyl-[Glu](2)  (cytosol)
   Genes: (ERR2221407.contigs.RAST.CDS.3180 or ERR2221407.contigs.RAST.CDS.2881) and (ERR2221407.contigs.RAST.CDS.3180 or ERR2221407.contigs.RAST.CDS.2881)

6. Formate-Tetrahydrofolate Ligase (FTHFL), EC 6.3.2.17
   ATP + Formate + 5,6,7,8-Tetrahydrofolate → 10-Formyltetrahydrofolate + ADP + phosphate  (cytosol)
   Genes: ERR2221407.contigs.RAST.CDS.3064

7. Folylpolyglutamate Synthetase (10Fthf) (FPGS7), EC 6.3.2.17
   10-Formyltetrahydrofolate + ATP + 4 L-glutamate → 10-formyltetrahydrofolate-[Glu](5) + ADP + 3 H2O + H+ + phosphate  (cytosol)
   Genes: (ERR2221407.contigs.RAST.CDS.3180 or ERR2221407.contigs.RAST.CDS.2881) and (ERR2221407.contigs.RAST.CDS.3180 or ERR2221407.contigs.RAST.CDS.2881)

8. Methenyltetrahydrofolate Cyclohydrolase (MTHFC), EC 3.5.4.9
   H2O + 5,10-Methenyltetrahydrofolate ⇌ 10-Formyltetrahydrofolate + H+  (cytosol)
   Genes: ERR2221407.contigs.RAST.CDS.3064 or (ERR2221407.contigs.RAST.CDS.3065 and ERR2221407.contigs.RAST.CDS.3065)

9. dihydropteroate synthase (DHPS), EC 2.5.1.15
   2-Amino-4-hydroxy-6-hydroxymethyl-7,8-dihydropteridine + 4-Aminobenzoate → Dihydropteroate + H2O  (cytosol)
   Genes: ERR2221407.contigs.RAST.CDS.2879

10. 5-Formethyltetrahydrofolate Cyclo-Ligase (FTHFCL), EC 6.3.3.2
   5-formyltetrahydrofolate(2-) + ATP → ADP + 5,10-Methenyltetrahydrofolate + phosphate  (cytosol)
   Genes: ERR2221407.contigs.RAST.CDS.3380

11. Methylenetetrahydrofolate Dehydrogenase (NADP) (MTHFD), EC 1.5.1.5
   5,10-Methylenetetrahydrofolate + NADP+ ⇌ 5,10-Methenyltetrahydrofolate + NADPH  (cytosol)
   Genes: ERR2221407.contigs.RAST.CDS.3065 and ERR2221407.contigs.RAST.CDS.3065

12. 2-amino-4-hydroxy-6-hydroxymethyldihydropteridine diphosphokinase (HPPK), EC 2.7.6.3
   2-Amino-4-hydroxy-6-hydroxymethyl-7,8-dihydropteridine + ATP → 2-Amino-4-hydroxy-6-hydroxymethyl-7,8-dihydropteridine diphosphate + AMP + H+  (cytosol)
   Genes: ERR2221407.contigs.RAST.CDS.2878

13. dihydropteroate synthase (FOLD3), EC 2.5.1.15
   2-Amino-4-hydroxy-6-hydroxymethyl-7,8-dihydropteridine diphosphate + 4-Aminobenzoate → Dihydropteroate + Diphosphate  (cytosol)
   Genes: ERR2221407.contigs.RAST.CDS.2879

14. methylenetetrahydrofolate reductase NADPH2 (METFR), EC 1.5.1.20
   5-Methyltetrahydrofolate + NADP+ ⇌ 2 H+ + 5,10-Methylenetetrahydrofolate + NADPH  (cytosol)
   Genes: ERR2221407.contigs.RAST.CDS.2512 or ERR2221407.contigs.RAST.CDS.1050

15. GTP 7, 8-8, 9-Dihydrolase (r0120), EC 3.5.4.16
   GTP + H2O → Formamidopyrimidine nucleoside triphosphate  (cytosol)
   Genes: ERR2221407.contigs.RAST.CDS.2880 or ERR2221407.contigs.RAST.CDS.3206

16. Formamidopyrimidine Nucleoside Triphosphate 7, 8-8, 9-Dihydrolase (r0775), EC 3.5.4.16
   Formamidopyrimidine nucleoside triphosphate + H2O → 2,5-Diaminopyrimidine nucleoside triphosphate + Formate + H+  (cytosol)
   Genes: ERR2221407.contigs.RAST.CDS.2880 or ERR2221407.contigs.RAST.CDS.3206

17. GTP 7, 8-8, 9-Dihydrolase (r0777), EC 3.5.4.16
   2,5-Diaminopyrimidine nucleoside triphosphate → 2,5-Diamino-6-(5-triphosphoryl-3,4-trihydroxy-2-oxopentyl)- amino-4-oxopyrimidine  (cytosol)
   Genes: ERR2221407.contigs.RAST.CDS.3206 or ERR2221407.contigs.RAST.CDS.2880

18. 2-Amino-4-Hydroxy-6- (Erythro-1, 2, 3-Trihydroxypropyl) Dihydropteridine Triphosphate 7, 8-8, 9-Dihydrolase (r0708), EC 3.5.4.16
   7,8-dihydroneopterin 3-triphosphate(4-) + H2O → 2,5-Diamino-6-(5-triphosphoryl-3,4-trihydroxy-2-oxopentyl)- amino-4-oxopyrimidine  (cytosol)
   Genes: ERR2221407.contigs.RAST.CDS.3206 or ERR2221407.contigs.RAST.CDS.2880